Path2Models BMID000000142738: Inositol phosphate metabolism
Organism: Ruminococcus obeum A2-162
1 reaction and 1 gene.
The model assigns no subsystems; reactions are grouped by the KEGG pathway of their KEGG reaction, so a group may be only a fragment of its pathway. Arrows are two-way because the pipeline did not curate directions.

1. D-glyceraldehyde-3-phosphate aldose-ketose-isomerase (MNXR5115_i), EC 5.3.1.1
   glycerone phosphate ⇌ D-glyceraldehyde 3-phosphate  (intracellular)
   Genes: CK5_07100